Glyoxylate and dicarboxylate metabolism in Firmicutes bacterium CAG:24053_14
Subsystem of 1897032.0 (lanl/friendlyNets), a genome-scale metabolic model of Firmicutes bacterium CAG:24053_14. It holds 3 reactions and 6 genes.
The model file names no subsystems; reactions are grouped by the subsystem or pathway that their identifiers have in BiGG, VMH, KEGG or MetaCyc, so a group may be only a fragment of its pathway.

reaction | equation | compartment | EC | gene rule | PMID
rxn00245_c0: (R,R)-tartrate hydro-lyase (oxaloacetate-forming) | Tartrate => H2O + Oxaloacetate | cytosol | 4.2.1.32 | OLA42402.1 or OLA42340.1 | -
rxn00980_c0: 2-Phosphoglycolate phosphohydrolase | 2-Phosphoglycolate + H2O => Phosphate + Glycolate | cytosol | 3.1.3.18 | OLA41934.1 or OLA43810.1 | -
rxn00333_c0: Glycolate:oxygen 2-oxidoreductase | Glycolate + O2 => Glyoxalate + H2O2 | cytosol | 1.1.3.15 | OLA40611.1 or OLA42587.1 | -